A KEGG organism pathway
Organism: Amycolatopsis orientalis (Prokaryotes > Bacteria > Actinomycetota > Amycolatopsis)
Projected from a reference pathway through KEGG orthologs, so not all of it need apply to this organism.

[Reaction sequence 1 (genes listed for only part of it)]
Step 1: Palmitoyl-CoA => trans-Hexadec-2-enoyl-CoA. Palmitoyl-CoA + FAD <=> trans-Hexadec-2-enoyl-CoA + FADH2 (R01279, EC 1.3.3.6, 1.3.8.7, 1.3.8.8). Catalysed by acyl-CoA oxidase: SD37_06160, SD37_09595; acyl-CoA dehydrogenase: SD37_04600, SD37_04695, SD37_06975, SD37_09475, SD37_10475, SD37_15335, SD37_15465, SD37_32945; long-chain-acyl-CoA dehydrogenase: SD37_13265.
Step 2: trans-Hexadec-2-enoyl-CoA <=> (S)-3-Hydroxyhexadecanoyl-CoA. (S)-3-Hydroxyhexadecanoyl-CoA <=> trans-Hexadec-2-enoyl-CoA + H2O (R04738, EC 4.2.1.17). Catalysed by enoyl-CoA hydratase: SD37_08755, SD37_38475; 3-hydroxyacyl-CoA dehydrogenase / enoyl-CoA hydratase / 3-hydroxybutyryl-CoA epimerase: SD37_07000, SD37_09440.
Step 3: (S)-3-Hydroxyhexadecanoyl-CoA <=> 3-Oxopalmitoyl-CoA. (S)-3-Hydroxyhexadecanoyl-CoA + NAD+ <=> 3-Oxopalmitoyl-CoA + NADH + H+ (R04737, EC 1.1.1.35). Catalysed by 3-hydroxyacyl-CoA dehydrogenase / enoyl-CoA hydratase / 3-hydroxybutyryl-CoA epimerase: SD37_07000, SD37_09440.
Step 4: 3-Oxopalmitoyl-CoA <=> Tetradecanoyl-CoA + Acetyl-CoA. Tetradecanoyl-CoA + Acetyl-CoA <=> CoA + 3-Oxopalmitoyl-CoA (R03991, EC 2.3.1.16). Catalysed by acetyl-CoA acyltransferase: SD37_14170, SD37_19885, SD37_34780.
Step 5: Tetradecanoyl-CoA => trans-Tetradec-2-enoyl-CoA. Tetradecanoyl-CoA + FAD <=> trans-Tetradec-2-enoyl-CoA + FADH2 (R03990, EC 1.3.3.6, 1.3.8.7, 1.3.8.8). Catalysed by acyl-CoA oxidase: SD37_06160, SD37_09595; acyl-CoA dehydrogenase: SD37_04600, SD37_04695, SD37_06975, SD37_09475, SD37_10475, SD37_15335, SD37_15465, SD37_32945; long-chain-acyl-CoA dehydrogenase: SD37_13265.
Step 6: trans-Tetradec-2-enoyl-CoA <=> (S)-3-Hydroxytetradecanoyl-CoA. (S)-3-Hydroxytetradecanoyl-CoA <=> trans-Tetradec-2-enoyl-CoA + H2O (R04740, EC 4.2.1.17). Catalysed by enoyl-CoA hydratase: SD37_08755, SD37_38475; 3-hydroxyacyl-CoA dehydrogenase / enoyl-CoA hydratase / 3-hydroxybutyryl-CoA epimerase: SD37_07000, SD37_09440.
Step 7: (S)-3-Hydroxytetradecanoyl-CoA <=> 3-Oxotetradecanoyl-CoA. (S)-3-Hydroxytetradecanoyl-CoA + NAD+ <=> 3-Oxotetradecanoyl-CoA + NADH (R04739, EC 1.1.1.35). Catalysed by 3-hydroxyacyl-CoA dehydrogenase / enoyl-CoA hydratase / 3-hydroxybutyryl-CoA epimerase: SD37_07000, SD37_09440.
Step 8: 3-Oxotetradecanoyl-CoA <=> Lauroyl-CoA + Acetyl-CoA. Lauroyl-CoA + Acetyl-CoA <=> CoA + 3-Oxotetradecanoyl-CoA (R03858, EC 2.3.1.16). Catalysed by acetyl-CoA acyltransferase: SD37_14170, SD37_19885, SD37_34780.
Step 9: Lauroyl-CoA => 2-trans-Dodecenoyl-CoA. Lauroyl-CoA + FAD <=> 2-trans-Dodecenoyl-CoA + FADH2 (R03857, EC 1.3.3.6, 1.3.8.7, 1.3.8.8). Catalysed by acyl-CoA oxidase: SD37_06160, SD37_09595; acyl-CoA dehydrogenase: SD37_04600, SD37_04695, SD37_06975, SD37_09475, SD37_10475, SD37_15335, SD37_15465, SD37_32945; long-chain-acyl-CoA dehydrogenase: SD37_13265.
Step 10: 2-trans-Dodecenoyl-CoA <=> (S)-3-Hydroxydodecanoyl-CoA. (S)-3-Hydroxydodecanoyl-CoA <=> 2-trans-Dodecenoyl-CoA + H2O (R04170, EC 4.2.1.17). Catalysed by enoyl-CoA hydratase: SD37_08755, SD37_38475; 3-hydroxyacyl-CoA dehydrogenase / enoyl-CoA hydratase / 3-hydroxybutyryl-CoA epimerase: SD37_07000, SD37_09440.
Step 11: (S)-3-Hydroxydodecanoyl-CoA <=> 3-Oxododecanoyl-CoA. (S)-3-Hydroxydodecanoyl-CoA + NAD+ <=> 3-Oxododecanoyl-CoA + NADH + H+ (R04741, EC 1.1.1.35). Catalysed by 3-hydroxyacyl-CoA dehydrogenase / enoyl-CoA hydratase / 3-hydroxybutyryl-CoA epimerase: SD37_07000, SD37_09440.
Step 12: 3-Oxododecanoyl-CoA <=> Decanoyl-CoA + Acetyl-CoA. Decanoyl-CoA + Acetyl-CoA <=> CoA + 3-Oxododecanoyl-CoA (R04742, EC 2.3.1.16). Catalysed by acetyl-CoA acyltransferase: SD37_14170, SD37_19885, SD37_34780.
Step 13: Decanoyl-CoA => trans-Dec-2-enoyl-CoA. Decanoyl-CoA + FAD <=> trans-Dec-2-enoyl-CoA + FADH2 (R04754, EC 1.3.3.6, 1.3.8.7, 1.3.8.8). Catalysed by acyl-CoA oxidase: SD37_06160, SD37_09595; acyl-CoA dehydrogenase: SD37_04600, SD37_04695, SD37_06975, SD37_09475, SD37_10475, SD37_15335, SD37_15465, SD37_32945; long-chain-acyl-CoA dehydrogenase: SD37_13265.
Step 14: trans-Dec-2-enoyl-CoA <=> (S)-Hydroxydecanoyl-CoA. (S)-Hydroxydecanoyl-CoA <=> trans-Dec-2-enoyl-CoA + H2O (R04744, EC 4.2.1.17). Catalysed by enoyl-CoA hydratase: SD37_08755, SD37_38475; 3-hydroxyacyl-CoA dehydrogenase / enoyl-CoA hydratase / 3-hydroxybutyryl-CoA epimerase: SD37_07000, SD37_09440.
Step 15: (S)-Hydroxydecanoyl-CoA <=> 3-Oxodecanoyl-CoA. Reaction R04743. No gene is listed for this step.
Step 16: 3-Oxodecanoyl-CoA <=> Octanoyl-CoA + Acetyl-CoA. Octanoyl-CoA + Acetyl-CoA <=> CoA + 3-Oxodecanoyl-CoA (R03778, EC 2.3.1.16). Catalysed by acetyl-CoA acyltransferase: SD37_14170, SD37_19885, SD37_34780.
Step 17: Octanoyl-CoA => trans-Oct-2-enoyl-CoA. Octanoyl-CoA + FAD <=> trans-Oct-2-enoyl-CoA + FADH2 (R03777, EC 1.3.3.6, 1.3.8.7, 1.3.8.8). Catalysed by acyl-CoA oxidase: SD37_06160, SD37_09595; acyl-CoA dehydrogenase: SD37_04600, SD37_04695, SD37_06975, SD37_09475, SD37_10475, SD37_15335, SD37_15465, SD37_32945; long-chain-acyl-CoA dehydrogenase: SD37_13265.
Step 18: trans-Oct-2-enoyl-CoA <=> (S)-3-Hydroxyoctanoyl-CoA. (S)-3-Hydroxyoctanoyl-CoA <=> trans-Oct-2-enoyl-CoA + H2O (R04746, EC 4.2.1.17). Catalysed by enoyl-CoA hydratase: SD37_08755, SD37_38475; 3-hydroxyacyl-CoA dehydrogenase / enoyl-CoA hydratase / 3-hydroxybutyryl-CoA epimerase: SD37_07000, SD37_09440.
Step 19: (S)-3-Hydroxyoctanoyl-CoA <=> 3-Oxooctanoyl-CoA. (S)-3-Hydroxyoctanoyl-CoA + NAD+ <=> 3-Oxooctanoyl-CoA + NADH + H+ (R04745, EC 1.1.1.35). Catalysed by 3-hydroxyacyl-CoA dehydrogenase / enoyl-CoA hydratase / 3-hydroxybutyryl-CoA epimerase: SD37_07000, SD37_09440.
Step 20: 3-Oxooctanoyl-CoA <=> Hexanoyl-CoA + Acetyl-CoA. Hexanoyl-CoA + Acetyl-CoA <=> CoA + 3-Oxooctanoyl-CoA (R04747, EC 2.3.1.16). Catalysed by acetyl-CoA acyltransferase: SD37_14170, SD37_19885, SD37_34780.
Step 21: Hexanoyl-CoA => trans-Hex-2-enoyl-CoA. Hexanoyl-CoA + FAD <=> trans-Hex-2-enoyl-CoA + FADH2 (R04751, EC 1.3.3.6, 1.3.8.1, 1.3.8.7, 1.3.8.8). Catalysed by acyl-CoA oxidase: SD37_06160, SD37_09595; butyryl-CoA dehydrogenase: SD37_23125; acyl-CoA dehydrogenase: SD37_04600, SD37_04695, SD37_06975, SD37_09475, SD37_10475, SD37_15335, SD37_15465, SD37_32945; long-chain-acyl-CoA dehydrogenase: SD37_13265.
Step 22: trans-Hex-2-enoyl-CoA <=> (S)-Hydroxyhexanoyl-CoA. (S)-Hydroxyhexanoyl-CoA <=> trans-Hex-2-enoyl-CoA + H2O (R04749, EC 4.2.1.17). Catalysed by enoyl-CoA hydratase: SD37_08755, SD37_38475; 3-hydroxyacyl-CoA dehydrogenase / enoyl-CoA hydratase / 3-hydroxybutyryl-CoA epimerase: SD37_07000, SD37_09440.
Step 23: (S)-Hydroxyhexanoyl-CoA <=> 3-Oxohexanoyl-CoA. (S)-Hydroxyhexanoyl-CoA + NAD+ <=> 3-Oxohexanoyl-CoA + NADH + H+ (R04748, EC 1.1.1.35). Catalysed by 3-hydroxyacyl-CoA dehydrogenase / enoyl-CoA hydratase / 3-hydroxybutyryl-CoA epimerase: SD37_07000, SD37_09440.
Step 24: 3-Oxohexanoyl-CoA <=> Butanoyl-CoA + Acetyl-CoA. Acetyl-CoA + Butanoyl-CoA <=> CoA + 3-Oxohexanoyl-CoA (R01177, EC 2.3.1.16, 2.3.1.9). Catalysed by acetyl-CoA C-acetyltransferase: SD37_00735, SD37_06020, SD37_06995, SD37_08590, SD37_09445, SD37_13570, SD37_13690, SD37_13710, SD37_32355; acetyl-CoA acyltransferase: SD37_14170, SD37_19885, SD37_34780.
Step 25: Butanoyl-CoA <=> Crotonoyl-CoA. Butanoyl-CoA + FAD <=> FADH2 + Crotonoyl-CoA (R01175, EC 1.3.3.6, 1.3.8.1, 1.3.8.7). Catalysed by acyl-CoA oxidase: SD37_06160, SD37_09595; butyryl-CoA dehydrogenase: SD37_23125; acyl-CoA dehydrogenase: SD37_04600, SD37_04695, SD37_06975, SD37_09475, SD37_10475, SD37_15335, SD37_15465, SD37_32945.
Step 26: Crotonoyl-CoA <=> (S)-3-Hydroxybutanoyl-CoA. (S)-3-Hydroxybutanoyl-CoA <=> Crotonoyl-CoA + H2O (R03026, EC 4.2.1.17). Catalysed by enoyl-CoA hydratase: SD37_08755, SD37_38475; 3-hydroxyacyl-CoA dehydrogenase / enoyl-CoA hydratase / 3-hydroxybutyryl-CoA epimerase: SD37_07000, SD37_09440.
Step 27: (S)-3-Hydroxybutanoyl-CoA <=> Acetoacetyl-CoA. (S)-3-Hydroxybutanoyl-CoA + NAD+ <=> Acetoacetyl-CoA + NADH + H+ (R01975, EC 1.1.1.35). Catalysed by 3-hydroxyacyl-CoA dehydrogenase / enoyl-CoA hydratase / 3-hydroxybutyryl-CoA epimerase: SD37_07000, SD37_09440.
Step 28: Acetoacetyl-CoA <=> Acetyl-CoA. 2 Acetyl-CoA <=> CoA + Acetoacetyl-CoA (R00238, EC 2.3.1.16, 2.3.1.9). Catalysed by acetyl-CoA C-acetyltransferase: SD37_00735, SD37_06020, SD37_06995, SD37_08590, SD37_09445, SD37_13570, SD37_13690, SD37_13710, SD37_32355; acetyl-CoA acyltransferase: SD37_14170, SD37_19885, SD37_34780.

[Reaction sequence 2 (genes listed for only part of it)]
Step 1: Acetyl-CoA => Malonyl-CoA. ATP + Acetyl-CoA + HCO3- <=> ADP + Orthophosphate + Malonyl-CoA (R00742, EC 6.4.1.2). Catalysed by acetyl-CoA/propionyl-CoA/long-chain acyl-CoA carboxylase, biotin carboxylase, biotin carboxyl carrier protein: SD37_36605.
Step 2: Malonyl-CoA => Malonyl-[acyl-carrier protein]. Malonyl-CoA + Acyl-carrier protein <=> CoA + Malonyl-[acyl-carrier protein] (R01626, EC 2.3.1.39). Catalysed by [acyl-carrier-protein] S-malonyltransferase: SD37_26670, SD37_28420.
Step 3: From the substrate of step 1: Acetyl-CoA => Acetyl-[acyl-carrier protein]. Reaction R01624. No gene is listed for this step.
Step 4: Acetyl-[acyl-carrier protein] + Malonyl-[acyl-carrier protein] => Acetoacetyl-[acp]. Acetyl-[acyl-carrier protein] + Malonyl-[acyl-carrier protein] <=> Acetoacetyl-[acp] + CO2 + Acyl-carrier protein (R04355, EC 2.3.1.179). Catalysed by 3-oxoacyl-[acyl-carrier-protein] synthase II: SD37_09600, SD37_16840, SD37_28435, SD37_34645.
  Alternative to steps 3-4: Acetyl-CoA + Malonyl-[acyl-carrier protein] => Acetoacetyl-[acp]. Acetyl-CoA + Malonyl-[acyl-carrier protein] <=> Acetoacetyl-[acp] + CoA + CO2 (R10707, EC 2.3.1.180). Catalysed by 3-oxoacyl-[acyl-carrier-protein] synthase III: SD37_09610, SD37_28425, SD37_40395.

[Further reactions]
  Acetoacetyl-[acp] => (3R)-3-Hydroxybutanoyl-[acyl-carrier protein]. (3R)-3-Hydroxybutanoyl-[acyl-carrier protein] + NADP+ <=> Acetoacetyl-[acp] + NADPH + H+ (R04533, EC 1.1.1.100). Catalysed by 3-oxoacyl-[acyl-carrier protein] reductase: SD37_00215, SD37_00740, SD37_07015, SD37_13560, SD37_15480, SD37_16790, SD37_21315, SD37_31265, SD37_40280, SD37_40735.
  Butyryl-[acp] + Malonyl-[acyl-carrier protein] => 3-Oxohexanoyl-[acp]. Butyryl-[acp] + Malonyl-[acyl-carrier protein] <=> 3-Oxohexanoyl-[acp] + CO2 + Acyl-carrier protein (R04952, EC 2.3.1.179). Catalysed by 3-oxoacyl-[acyl-carrier-protein] synthase II: SD37_09600, SD37_16840, SD37_28435, SD37_34645.
  3-Oxohexanoyl-[acp] => (3R)-3-Hydroxyhexanoyl-[acyl-carrier protein]. (3R)-3-Hydroxyhexanoyl-[acyl-carrier protein] + NADP+ <=> 3-Oxohexanoyl-[acp] + NADPH + H+ (R04953, EC 1.1.1.100). Catalysed by 3-oxoacyl-[acyl-carrier protein] reductase: SD37_00215, SD37_00740, SD37_07015, SD37_13560, SD37_15480, SD37_16790, SD37_21315, SD37_31265, SD37_40280, SD37_40735.
  Hexanoyl-[acp] + Malonyl-[acyl-carrier protein] => 3-Oxooctanoyl-[acp]. Hexanoyl-[acp] + Malonyl-[acyl-carrier protein] <=> 3-Oxooctanoyl-[acp] + CO2 + Acyl-carrier protein (R04957, EC 2.3.1.179). Catalysed by 3-oxoacyl-[acyl-carrier-protein] synthase II: SD37_09600, SD37_16840, SD37_28435, SD37_34645.
  3-Oxooctanoyl-[acp] => (3R)-3-Hydroxyoctanoyl-[acyl-carrier protein]. (3R)-3-Hydroxyoctanoyl-[acyl-carrier protein] + NADP+ <=> 3-Oxooctanoyl-[acp] + NADPH + H+ (R04536, EC 1.1.1.100). Catalysed by 3-oxoacyl-[acyl-carrier protein] reductase: SD37_00215, SD37_00740, SD37_07015, SD37_13560, SD37_15480, SD37_16790, SD37_21315, SD37_31265, SD37_40280, SD37_40735.
  Octanoyl-[acp] + Malonyl-[acyl-carrier protein] => 3-Oxodecanoyl-[acp]. Octanoyl-[acp] + Malonyl-[acyl-carrier protein] <=> 3-Oxodecanoyl-[acp] + CO2 + Acyl-carrier protein (R04960, EC 2.3.1.179). Catalysed by 3-oxoacyl-[acyl-carrier-protein] synthase II: SD37_09600, SD37_16840, SD37_28435, SD37_34645.
  3-Oxodecanoyl-[acp] => (3R)-3-Hydroxydecanoyl-[acyl-carrier protein]. (3R)-3-Hydroxydecanoyl-[acyl-carrier protein] + NADP+ <=> 3-Oxodecanoyl-[acp] + NADPH (R04534, EC 1.1.1.100). Catalysed by 3-oxoacyl-[acyl-carrier protein] reductase: SD37_00215, SD37_00740, SD37_07015, SD37_13560, SD37_15480, SD37_16790, SD37_21315, SD37_31265, SD37_40280, SD37_40735.
  Decanoyl-[acp] + Malonyl-[acyl-carrier protein] => 3-Oxododecanoyl-[acp]. Decanoyl-[acp] + Malonyl-[acyl-carrier protein] <=> 3-Oxododecanoyl-[acp] + CO2 + Acyl-carrier protein (R04963, EC 2.3.1.179). Catalysed by 3-oxoacyl-[acyl-carrier-protein] synthase II: SD37_09600, SD37_16840, SD37_28435, SD37_34645.
  3-Oxododecanoyl-[acp] => (3R)-3-Hydroxydodecanoyl-[acyl-carrier protein]. (3R)-3-Hydroxydodecanoyl-[acyl-carrier protein] + NADP+ <=> 3-Oxododecanoyl-[acp] + NADPH + H+ (R04964, EC 1.1.1.100). Catalysed by 3-oxoacyl-[acyl-carrier protein] reductase: SD37_00215, SD37_00740, SD37_07015, SD37_13560, SD37_15480, SD37_16790, SD37_21315, SD37_31265, SD37_40280, SD37_40735.
  Dodecanoyl-[acyl-carrier protein] + Malonyl-[acyl-carrier protein] => 3-Oxotetradecanoyl-[acp]. Dodecanoyl-[acyl-carrier protein] + Malonyl-[acyl-carrier protein] <=> 3-Oxotetradecanoyl-[acp] + CO2 + Acyl-carrier protein (R04726, EC 2.3.1.179). Catalysed by 3-oxoacyl-[acyl-carrier-protein] synthase II: SD37_09600, SD37_16840, SD37_28435, SD37_34645.
  3-Oxotetradecanoyl-[acp] => (3R)-3-Hydroxytetradecanoyl-[acyl-carrier protein]. (3R)-3-Hydroxytetradecanoyl-[acyl-carrier protein] + NADP+ <=> 3-Oxotetradecanoyl-[acp] + NADPH + H+ (R04566, EC 1.1.1.100). Catalysed by 3-oxoacyl-[acyl-carrier protein] reductase: SD37_00215, SD37_00740, SD37_07015, SD37_13560, SD37_15480, SD37_16790, SD37_21315, SD37_31265, SD37_40280, SD37_40735.
  Tetradecanoyl-[acp] + Malonyl-[acyl-carrier protein] => 3-Oxohexadecanoyl-[acp]. Tetradecanoyl-[acp] + Malonyl-[acyl-carrier protein] <=> 3-Oxohexadecanoyl-[acp] + CO2 + Acyl-carrier protein (R04968, EC 2.3.1.179). Catalysed by 3-oxoacyl-[acyl-carrier-protein] synthase II: SD37_09600, SD37_16840, SD37_28435, SD37_34645.
  3-Oxohexadecanoyl-[acp] => (3R)-3-Hydroxypalmitoyl-[acyl-carrier protein]. (3R)-3-Hydroxypalmitoyl-[acyl-carrier protein] + NADP+ <=> 3-Oxohexadecanoyl-[acp] + NADPH + H+ (R04543, EC 1.1.1.100). Catalysed by 3-oxoacyl-[acyl-carrier protein] reductase: SD37_00215, SD37_00740, SD37_07015, SD37_13560, SD37_15480, SD37_16790, SD37_21315, SD37_31265, SD37_40280, SD37_40735.
  (6Z,9Z,12Z,15Z,18Z,21Z)-Tetracosahexaenoyl-CoA => (2E,6Z,9Z,12Z,15Z,18Z,21Z)-Tetracosaheptaenoyl-CoA. (6Z,9Z,12Z,15Z,18Z,21Z)-Tetracosahexaenoyl-CoA + Oxygen <=> (2E,6Z,9Z,12Z,15Z,18Z,21Z)-Tetracosaheptaenoyl-CoA + Hydrogen peroxide (R07934, EC 1.3.3.6). Catalysed by acyl-CoA oxidase: SD37_06160, SD37_09595.
  (6Z,9Z,12Z,15Z,18Z)-Tetracosapentaenoyl-CoA => (2E,6Z,9Z,12Z,15Z,18Z)-Tetracosahexaenoyl-CoA. (6Z,9Z,12Z,15Z,18Z)-Tetracosapentaenoyl-CoA + Oxygen <=> (2E,6Z,9Z,12Z,15Z,18Z)-Tetracosahexaenoyl-CoA + Hydrogen peroxide (R07950, EC 1.3.3.6). Catalysed by acyl-CoA oxidase: SD37_06160, SD37_09595.
  Hexadecanoic acid => Palmitoyl-CoA. ATP + Hexadecanoic acid + CoA <=> AMP + Palmitoyl-CoA + Diphosphate (R01280, EC 6.2.1.3). Catalysed by long-chain-fatty-acid---CoA ligase: SD37_13105, SD37_13725, SD37_15440, SD37_16785, SD37_26675, SD37_34180, SD37_36330, SD37_38845.
  Hexadecanoyl-[acp] => 3-Oxostearoyl-[acp]. Hexadecanoyl-[acp] + Malonyl-[acyl-carrier protein] <=> 3-Oxostearoyl-[acp] + Acyl-carrier protein + CO2 (R07762, EC 2.3.1.179). Catalysed by 3-oxoacyl-[acyl-carrier-protein] synthase II: SD37_09600, SD37_16840, SD37_28435, SD37_34645.
  3-Oxostearoyl-[acp] => (3R)-3-Hydroxyoctadecanoyl-[acyl-carrier protein]. 3-Oxostearoyl-[acp] + NADPH + H+ <=> (3R)-3-Hydroxyoctadecanoyl-[acyl-carrier protein] + NADP+ (R07763, EC 1.1.1.100). Catalysed by 3-oxoacyl-[acyl-carrier protein] reductase: SD37_00215, SD37_00740, SD37_07015, SD37_13560, SD37_15480, SD37_16790, SD37_21315, SD37_31265, SD37_40280, SD37_40735.
  Links Octadecanoyl-[acyl-carrier protein] and Oleoyl-[acyl-carrier protein]. Octadecanoyl-[acyl-carrier protein] + 2 Reduced ferredoxin + Oxygen + 2 H+ <=> Oleoyl-[acyl-carrier protein] + 2 Oxidized ferredoxin + 2 H2O (R03370, EC 1.14.19.2). Catalysed by acyl-[acyl-carrier protein] desaturase: SD37_32960.
  Links Stearoyl-CoA and Oleoyl-CoA. Stearoyl-CoA + 2 Ferrocytochrome b5 + Oxygen + 2 H+ <=> Oleoyl-CoA + 2 Ferricytochrome b5 + 2 H2O (R02222, EC 1.14.19.1). Catalysed by stearoyl-CoA desaturase (Delta-9 desaturase): SD37_05625, SD37_08805, SD37_11040, SD37_11045, SD37_15060.
  Links Stearoyl-CoA and Oleoyl-CoA. Stearoyl-CoA + NADPH + H+ + Oxygen <=> Oleoyl-CoA + NADP+ + 2 H2O (R12048, EC 1.14.19.-). Catalysed by NADPH-dependent stearoyl-CoA 9-desaturase: SD37_28505; stearoyl-CoA 9-desaturase NADPH oxidoreductase: SD37_28500.

Name of this pathway: Fatty acid metabolism - Amycolatopsis orientalis
KEGG pathway aori01212
Class: Pathway map

[Modules complete in this genome]
  beta-Oxidation, acyl-CoA synthesis (M00086)
  beta-Oxidation (M00087)
